Metabolic pathways - Brenneria goodwinii (part 7 of 9)
KEGG pathway bgj01100
Organism: Brenneria goodwinii (Prokaryotes > Bacteria > Enterobacteria > Brenneria)
Projected from a reference pathway through KEGG orthologs, so not all of it need apply to this organism.
Only part of this genome's gene assignments is listed here.

Further reactions:
  GTP <=> 3',5'-Cyclic GMP. GTP <=> 3',5'-Cyclic GMP + Diphosphate (R00434, EC 4.6.1.1). Catalysed by adenylate cyclase, class 1: cyaA (AWC36_20165); adenylate cyclase, class 2: AWC36_04685.
  Guanine <=> GMP. GMP + Diphosphate <=> Guanine + 5-Phospho-alpha-D-ribose 1-diphosphate (R01229, EC 2.4.2.22, 2.4.2.8). Catalysed by hypoxanthine phosphoribosyltransferase: AWC36_01630; xanthine phosphoribosyltransferase: AWC36_01065.
  Xanthine <=> Xanthosine 5'-phosphate. Xanthosine 5'-phosphate + Diphosphate <=> Xanthine + 5-Phospho-alpha-D-ribose 1-diphosphate (R02142, EC 2.4.2.22, 2.4.2.8). Catalysed by hypoxanthine phosphoribosyltransferase: AWC36_01630; xanthine phosphoribosyltransferase: AWC36_01065.
  Xanthosine 5'-phosphate <=> Xanthosine. Xanthosine 5'-phosphate + H2O <=> Xanthosine + Orthophosphate (R02719, EC 3.1.3.5). Catalysed by 5'-nucleotidase / UDP-sugar diphosphatase: ushA.
  Xanthosine <=> Xanthine. Xanthosine + Orthophosphate <=> Xanthine + alpha-D-Ribose 1-phosphate (R02297, EC 2.4.2.1). Catalysed by purine-nucleoside phosphorylase: deoD; purine/pyrimidine-nucleoside phosphorylase: AWC36_13125.
  dGTP <=> dGMP. dGTP + H2O <=> dGMP + Diphosphate (R01855, EC 3.6.1.-). Catalysed by XTP/dITP diphosphohydrolase: AWC36_00215.
  dGTP <=> Deoxyguanosine. dGTP + H2O <=> Deoxyguanosine + Triphosphate (R01856, EC 3.1.5.1). Catalysed by dGTPase: AWC36_01740.
  Deoxyguanosine <=> dGMP. dGMP + H2O <=> Deoxyguanosine + Orthophosphate (R01968, EC 3.1.3.5, 3.1.3.89). Catalysed by 5'-deoxynucleotidase: AWC36_03185; 5'-nucleotidase / UDP-sugar diphosphatase: ushA.
  Deoxyguanosine <=> Guanine. Deoxyguanosine + Orthophosphate <=> Guanine + 2-Deoxy-D-ribose 1-phosphate (R01969, EC 2.4.2.1). Catalysed by purine-nucleoside phosphorylase: deoD.
  GTP <=> dGTP. GTP + Formate <=> dGTP + CO2 + H2O (R11633, EC 1.1.98.6). Catalysed by ribonucleoside-triphosphate reductase (formate): AWC36_16290.
  Dihydrofolate <=> Folate. Dihydrofolate + NAD+ <=> Folate + NADH + H+ (R02235, EC 1.5.1.3). Catalysed by dihydrofolate reductase: folA.
  Folate <=> Tetrahydrofolate. Tetrahydrofolate + 2 NAD+ <=> Folate + 2 NADH + 2 H+ (R00937, EC 1.5.1.3). Catalysed by dihydrofolate reductase: folA.
  Tetrahydrofolate <=> 10-Formyltetrahydrofolate. 10-Formyltetrahydrofolate + H2O <=> Formate + Tetrahydrofolate (R00944, EC 3.5.1.10). Catalysed by formyltetrahydrofolate deformylase: AWC36_08000.
  Folinic acid <=> 5,10-Methenyltetrahydrofolate. ATP + Folinic acid + H+ <=> ADP + Orthophosphate + 5,10-Methenyltetrahydrofolate (R02301, EC 6.3.3.2). Catalysed by 5-formyltetrahydrofolate cyclo-ligase: AWC36_16055.
  Tetrahydrofolate <=> 10-Formyltetrahydrofolate. L-Methionyl-tRNA + 10-Formyltetrahydrofolate <=> Tetrahydrofolate + N-Formylmethionyl-tRNA (R03940, EC 2.1.2.9). Catalysed by methionyl-tRNA formyltransferase: fmt (AWC36_21130).
  Tetrahydrofolate <=> 5,10-Methenyltetrahydrofolate. 5'-Phosphoribosylglycinamide + 5,10-Methenyltetrahydrofolate + H2O <=> 5'-Phosphoribosyl-N-formylglycinamide + Tetrahydrofolate (R04326, EC 2.1.2.2). Catalysed by phosphoribosylglycinamide formyltransferase 1: purN.
  Folate <=> Tetrahydrofolate. Tetrahydrofolate + 2 NADP+ <=> Folate + 2 NADPH + 2 H+ (R00940, EC 1.5.1.3). Catalysed by dihydrofolate reductase: folA.
  Dihydrofolate <=> Folate. Dihydrofolate + NADP+ <=> Folate + NADPH + H+ (R02236, EC 1.5.1.3). Catalysed by dihydrofolate reductase: folA.
  L-Methionine <=> Methanethiol. O-Acetyl-L-homoserine + Methanethiol <=> L-Methionine + Acetate (R00651, EC 2.5.1.49). Catalysed by O-acetylhomoserine (thiol)-lyase: AWC36_05955.
  Hydrogen sulfide <=> Thiosulfate. Thiosulfate + Menaquinol <=> Sulfite + Hydrogen sulfide + Menaquinone (R10149, EC 1.8.5.5). Catalysed by thiosulfate reductase cytochrome b subunit: AWC36_20475.
  Thiosulfate <=> Sulfite. Thiosulfate + Cyanide ion <=> Sulfite + Thiocyanate (R01931, EC 2.8.1.1). Catalysed by thiosulfate/3-mercaptopyruvate sulfurtransferase: sseA, AWC36_10080; thiosulfate sulfurtransferase: AWC36_20545.
  P1,P4-Bis(5'-adenosyl)tetraphosphate <=> ADP. P1,P4-Bis(5'-adenosyl)tetraphosphate + H2O <=> 2 ADP (R00125, EC 3.6.1.41). Catalysed by bis(5'-nucleosyl)-tetraphosphatase (symmetrical): apaH (AWC36_22490).
  AMP <=> Adenine. AMP + H2O <=> Adenine + D-Ribose 5-phosphate (R00182, EC 3.2.2.4). Catalysed by AMP nucleosidase: AWC36_10485; pyrimidine/purine-5'-nucleotide nucleosidase: AWC36_13495.
  Adenosine <=> Adenine. Adenosine + Orthophosphate <=> Adenine + alpha-D-Ribose 1-phosphate (R01561, EC 2.4.2.1). Catalysed by purine-nucleoside phosphorylase: deoD; purine-nucleoside/S-methyl-5'-thioadenosine phosphorylase / adenosine deaminase: AWC36_01475; purine/pyrimidine-nucleoside phosphorylase: AWC36_13125.
  AMP <=> Adenine. AMP + Diphosphate <=> Adenine + 5-Phospho-alpha-D-ribose 1-diphosphate (R00190, EC 2.4.2.7). Catalysed by adenine phosphoribosyltransferase: AWC36_12780.
  ATP <=> AMP. ATP + H2O <=> AMP + Diphosphate (R00087, EC 3.6.1.9). Catalysed by nucleoside triphosphate diphosphatase: mazG.
  ATP <=> 3',5'-Cyclic AMP. ATP <=> 3',5'-Cyclic AMP + Diphosphate (R00089, EC 4.6.1.1). Catalysed by adenylate cyclase, class 1: cyaA; adenylate cyclase, class 2: AWC36_04685.
  3',5'-Cyclic AMP <=> AMP. 3',5'-Cyclic AMP + H2O <=> AMP (R00191, EC 3.1.4.53). Catalysed by 3',5'-cyclic-AMP phosphodiesterase: AWC36_15110, AWC36_16605.
  dATP <=> dADP. dATP + Pyruvate <=> dADP + Phosphoenolpyruvate (R01138, EC 2.7.1.40). Catalysed by pyruvate kinase: AWC36_05800, AWC36_08790.
  dADP <=> dAMP. ATP + dAMP <=> ADP + dADP (R01547, EC 2.7.4.3). Catalysed by adenylate kinase: adk.
  dAMP <=> Deoxyadenosine. dAMP + H2O <=> Deoxyadenosine + Orthophosphate (R02088, EC 3.1.3.5, 3.1.3.89). Catalysed by 5'-deoxynucleotidase: AWC36_03185; 5'-nucleotidase / UDP-sugar diphosphatase: ushA.
  Deoxyadenosine <=> Deoxyinosine. Deoxyadenosine + H2O <=> Deoxyinosine + Ammonia (R02556, EC 3.5.4.4). Catalysed by adenosine deaminase: AWC36_07685.
  Deoxyadenosine <=> Adenine. Deoxyadenosine + Orthophosphate <=> Adenine + 2-Deoxy-D-ribose 1-phosphate (R02557, EC 2.4.2.1). Catalysed by purine-nucleoside phosphorylase: deoD.
  ATP <=> dATP. ATP + Formate <=> dATP + CO2 + H2O (R11634, EC 1.1.98.6). Catalysed by ribonucleoside-triphosphate reductase (formate): AWC36_16290.
  Methanesulfonic acid <=> Sulfite. Methanesulfonic acid + Reduced FMN + Oxygen <=> FMN + Sulfite + H2O + Formaldehyde (R10206, EC 1.14.14.34, 1.14.14.5). Catalysed by FMN reductase: AWC36_06110; alkanesulfonate monooxygenase: AWC36_18840.
  L-Methionine <=> L-Methionine S-oxide. L-Methionine + Thioredoxin disulfide + H2O <=> L-Methionine S-oxide + Thioredoxin (R02025, EC 1.8.4.14). Catalysed by L-methionine (R)-S-oxide reductase: AWC36_08560.
  Cob(I)yrinate a,c diamide <=> Adenosyl cobyrinate a,c diamide. Cob(I)yrinate a,c diamide + ATP <=> Adenosyl cobyrinate a,c diamide + Triphosphate (R05220, EC 2.5.1.17). Catalysed by cob(I)alamin adenosyltransferase: AWC36_07790.
  1-(5'-Phosphoribosyl)-5-amino-4-imidazolecarboxamide <=> 5-Amino-4-imidazolecarboxyamide. 1-(5'-Phosphoribosyl)-5-amino-4-imidazolecarboxamide + Diphosphate <=> 5-Amino-4-imidazolecarboxyamide + 5-Phospho-alpha-D-ribose 1-diphosphate (R04378, EC 2.4.2.7). Catalysed by adenine phosphoribosyltransferase: AWC36_12780.
  Hypoxanthine <=> Deoxyinosine. Deoxyinosine + Orthophosphate <=> Hypoxanthine + 2-Deoxy-D-ribose 1-phosphate (R02748, EC 2.4.2.1). Catalysed by purine-nucleoside phosphorylase: deoD.
  IMP <=> Hypoxanthine. IMP + Diphosphate <=> Hypoxanthine + 5-Phospho-alpha-D-ribose 1-diphosphate (R01132, EC 2.4.2.8). Catalysed by hypoxanthine phosphoribosyltransferase: AWC36_01630.
  IMP <=> GMP. IMP + Ammonia + NADP+ <=> GMP + NADPH + H+ (R01134, EC 1.7.1.7). Catalysed by GMP reductase: AWC36_22890.
  Dimethylallyl diphosphate <=> tRNA containing 6-isopentenyladenosine. Dimethylallyl diphosphate + tRNA adenine <=> Diphosphate + tRNA containing 6-isopentenyladenosine (R01122, EC 2.5.1.75). Catalysed by tRNA dimethylallyltransferase: miaA (AWC36_21925).
  3-Methyl-2-oxobutanoic acid <=> L-Valine. L-Valine + Pyruvate <=> 3-Methyl-2-oxobutanoic acid + L-Alanine (R01215, EC 2.6.1.66). Catalysed by valine--pyruvate aminotransferase: avtA (AWC36_19125); alanine-synthesizing transaminase: AWC36_03190.
  2-Oxobutanoate <=> Propanoyl-CoA. 2 Oxidized ferredoxin + 2-Oxobutanoate + CoA <=> 2 Reduced ferredoxin + Propanoyl-CoA + CO2 + 2 H+ (R01199, EC 1.2.7.1). Catalysed by pyruvate ferredoxin oxidoreductase alpha subunit: porA; pyruvate ferredoxin oxidoreductase beta subunit: AWC36_11225; pyruvate ferredoxin oxidoreductase delta subunit: AWC36_11235; pyruvate ferredoxin oxidoreductase gamma subunit: AWC36_11240.
  2-Oxobutanoate <=> Propanoyl-CoA. 2-Oxobutanoate + CoA <=> Propanoyl-CoA + Formate (R06987, EC 2.3.1.54). Catalysed by formate C-acetyltransferase: AWC36_09250.
  alpha-D-Glucose <=> D-Fructose (R00878, EC 5.3.1.5). Catalysed by xylose isomerase: AWC36_19280.
  D-Fructose <=> D-Fructose 6-phosphate. ATP + D-Fructose <=> ADP + D-Fructose 6-phosphate (R00760, EC 2.7.1.4). Catalysed by fructokinase: AWC36_06735, AWC36_16320.
  D-Fructose 1-phosphate <=> Glycerone phosphate. D-Fructose 1-phosphate <=> Glycerone phosphate + D-Glyceraldehyde (R02568, EC 4.1.2.13). Catalysed by fructose-bisphosphate aldolase, class II: AWC36_22050; fructose-bisphosphate aldolase, class I: AWC36_02530.
  D-Fructose 1-phosphate <=> D-Fructose 1,6-bisphosphate. ATP + D-Fructose 1-phosphate <=> ADP + D-Fructose 1,6-bisphosphate (R13203, EC 2.7.1.56). Catalysed by 1-phosphofructokinase: fruK (AWC36_09580).
  D-Mannose <=> D-Mannose 6-phosphate. Protein N(pi)-phospho-L-histidine + D-Mannose <=> Protein histidine + D-Mannose 6-phosphate (R02630, EC 2.7.1.191). Catalysed by mannose PTS system EIIAB component: AWC36_08220; mannose PTS system EIIC component: AWC36_08225, AWC36_15310; mannose PTS system EIID component: AWC36_08230, AWC36_15315.
  D-Fructose <=> D-Fructose 1-phosphate. Protein N(pi)-phospho-L-histidine + D-Fructose <=> Protein histidine + D-Fructose 1-phosphate (R03232, EC 2.7.1.202). Catalysed by fructose PTS system EIIBC or EIIC component: AWC36_09575.
  alpha-D-Glucose <=> beta-D-Glucose (R01602, EC 5.1.3.3). Catalysed by aldose 1-epimerase: galM.
  beta-D-Glucose <=> beta-D-Glucose 6-phosphate. ATP + beta-D-Glucose <=> ADP + beta-D-Glucose 6-phosphate (R01600, EC 2.7.1.2). Catalysed by glucokinase: glk.
  alpha-D-Glucose <=> Dextrin. Dextrin + H2O <=> D-Glucose + Dextrin (R01791, EC 3.2.1.10). Catalysed by oligo-1,6-glucosidase: AWC36_15325, AWC36_21730.
  alpha-D-Glucose 6-phosphate <=> alpha-D-Glucose. Protein N(pi)-phospho-L-histidine + D-Glucose <=> Protein histidine + alpha-D-Glucose 6-phosphate (R02738, EC 2.7.1.199). Catalysed by sugar PTS system EIIA component: AWC36_14185; glucose PTS system EIICB or EIICBA component: AWC36_05535; maltose/glucose PTS system EIICB component: AWC36_00250, AWC36_06650.
  CTP <=> CMP. CTP + H2O <=> CMP + Diphosphate (R00515, EC 3.6.1.9). Catalysed by nucleoside triphosphate diphosphatase: mazG.
  CMP <=> Cytosine. CMP + H2O <=> Cytosine + D-Ribose 5-phosphate (R00510, EC 3.2.2.10). Catalysed by pyrimidine/purine-5'-nucleotide nucleosidase: AWC36_13495.
  CMP <=> Cytidine. CMP + H2O <=> Cytidine + Orthophosphate (R00511, EC 3.1.3.5). Catalysed by 5'-nucleotidase / UDP-sugar diphosphatase: ushA.
  Cytidine <=> Uridine. Cytidine + H2O <=> Uridine + Ammonia (R01878, EC 3.5.4.5). Catalysed by cytidine deaminase: AWC36_04420.
  Uracil <=> Cytosine. Cytosine + H2O <=> Uracil + Ammonia (R00974, EC 3.5.4.1). Catalysed by cytosine/creatinine deaminase: AWC36_14510.
  Cytidine <=> Cytosine. Cytidine + Orthophosphate <=> Cytosine + alpha-D-Ribose 1-phosphate (R02296, EC 2.4.2.2). Catalysed by purine/pyrimidine-nucleoside phosphorylase: AWC36_13125.
  CMP <=> Cytidine. ATP + Cytidine <=> ADP + CMP (R00513, EC 2.7.1.48). Catalysed by uridine kinase: AWC36_11675.
  CMP <=> Cytidine. UTP + Cytidine <=> UDP + CMP (R00516). Catalysed by uridine kinase: AWC36_11675.
  CMP <=> Cytidine. GTP + Cytidine <=> GDP + CMP (R00517, EC 2.7.1.48). Catalysed by uridine kinase: AWC36_11675.
  CMP <=> Cytidine. dATP + Cytidine <=> dADP + CMP (R01548). Catalysed by uridine kinase: AWC36_11675.
  CMP <=> Cytidine. dGTP + Cytidine <=> dGDP + CMP (R02091). Catalysed by uridine kinase: AWC36_11675.
  CMP <=> Cytidine. dCTP + Cytidine <=> dCDP + CMP (R02371). Catalysed by uridine kinase: AWC36_11675.
  CMP <=> Cytidine. dUTP + Cytidine <=> dUDP + CMP (R02372). Catalysed by uridine kinase: AWC36_11675.
  CDP <=> CMP. ATP + CMP <=> ADP + CDP (R00512, EC 2.7.4.25). Catalysed by CMP/dCMP kinase: AWC36_09225.
  dCTP <=> dUTP. dCTP + H2O <=> dUTP + Ammonia (R02325, EC 3.5.4.13). Catalysed by dCTP deaminase: AWC36_11670.
  dUDP <=> dUMP. ATP + dUMP <=> ADP + dUDP (R02098, EC 2.7.4.9). Catalysed by dTMP kinase: AWC36_05520.
  dUTP <=> UTP. UTP + Formate <=> dUTP + CO2 + H2O (R11635, EC 1.1.98.6). Catalysed by ribonucleoside-triphosphate reductase (formate): AWC36_16290.
  CTP <=> dCTP. CTP + Formate <=> dCTP + CO2 + H2O (R11636, EC 1.1.98.6). Catalysed by ribonucleoside-triphosphate reductase (formate): AWC36_16290.
  (S)-5-Amino-3-oxohexanoic acid <=> L-3-Aminobutyryl-CoA. (S)-5-Amino-3-oxohexanoic acid + Acetyl-CoA <=> L-3-Aminobutyryl-CoA + Acetoacetate (R10564, EC 2.3.1.247). Catalysed by 3-keto-5-aminohexanoate cleavage enzyme: AWC36_10235.
  D-Lysine <=> 6-Amino-2-oxohexanoate. D-Lysine + 2-Oxo acid <=> 6-Amino-2-oxohexanoate + D-Amino acid (R02851, EC 2.6.1.21). Catalysed by D-alanine transaminase: AWC36_02800.
  L-Pipecolate <=> Delta1-Piperideine-2-carboxylate. L-Pipecolate + NAD+ <=> Delta1-Piperideine-2-carboxylate + NADH + H+ (R02201, EC 1.5.1.1). Catalysed by 1-piperideine-2-carboxylate/1-pyrroline-2-carboxylate reductase [NAD(P)H]: AWC36_18660.
  L-Serine <=> D-Serine (R00589, EC 5.1.1.10). Catalysed by amino-acid racemase: AWC36_12295.
  D-Serine <=> Pyruvate. D-Serine <=> Pyruvate + Ammonia (R00221, EC 4.3.1.18). Catalysed by D-serine dehydratase: AWC36_02640.
  L-Serine <=> Dehydroalanine. L-Serine <=> Dehydroalanine + H2O (R00590, EC 4.3.1.17). Catalysed by L-serine dehydratase: AWC36_02715, AWC36_08210.
  L-Serine <=> L-Cysteine. L-Serine + Hydrogen sulfide <=> L-Cysteine + H2O (R00891, EC 4.2.1.22). Catalysed by cystathionine beta-synthase: AWC36_03485.
  L-Serine <=> 5,10-Methylenetetrahydromethanopterin. L-Serine + 5,6,7,8-Tetrahydromethanopterin <=> 5,10-Methylenetetrahydromethanopterin + Glycine + H2O (R09099, EC 2.1.2.1). Catalysed by glycine hydroxymethyltransferase: AWC36_02055, AWC36_11210.
  D-Glycerate <=> 2-Hydroxy-3-oxopropanoate. D-Glycerate + NAD+ <=> 2-Hydroxy-3-oxopropanoate + NADH + H+ (R01745, EC 1.1.1.60). Catalysed by 2-hydroxy-3-oxopropionate reductase: garR (AWC36_00595).
  D-Glycerate <=> 2-Hydroxy-3-oxopropanoate. D-Glycerate + NADP+ <=> 2-Hydroxy-3-oxopropanoate + NADPH + H+ (R01747, EC 1.1.1.60). Catalysed by 2-hydroxy-3-oxopropionate reductase: garR.
  Chitobiose <=> N-Acetyl-D-glucosamine. Chitobiose + H2O <=> 2 N-Acetyl-D-glucosamine (R00022, EC 3.2.1.52). Catalysed by beta-N-acetylhexosaminidase: AWC36_05565.
  Uroporphyrinogen I <=> Coproporphyrinogen I. Uroporphyrinogen I <=> Coproporphyrinogen I + 4 CO2 (R04972, EC 4.1.1.37). Catalysed by uroporphyrinogen decarboxylase: AWC36_03805, AWC36_06145, hemE.
  Heme <=> Heme O. Heme + H2O + trans,trans-Farnesyl diphosphate <=> Heme O + Diphosphate (R07411, EC 2.5.1.141). Catalysed by heme o synthase: AWC36_12945.
  L-Proline <=> 1-Pyrroline-2-carboxylate. L-Proline + NAD+ <=> 1-Pyrroline-2-carboxylate + NADH + H+ (R01246, EC 1.5.1.1). Catalysed by 1-piperideine-2-carboxylate/1-pyrroline-2-carboxylate reductase [NAD(P)H]: AWC36_18660.
  L-Proline <=> 1-Pyrroline-2-carboxylate. L-Proline + NADP+ <=> 1-Pyrroline-2-carboxylate + NADPH + H+ (R01249, EC 1.5.1.1). Catalysed by 1-piperideine-2-carboxylate/1-pyrroline-2-carboxylate reductase [NAD(P)H]: AWC36_18660.
  Hydroxyproline <=> L-1-Pyrroline-3-hydroxy-5-carboxylate. Hydroxyproline + NAD+ <=> L-1-Pyrroline-3-hydroxy-5-carboxylate + NADH + H+ (R03291, EC 1.5.1.2). Catalysed by pyrroline-5-carboxylate reductase: AWC36_00230, AWC36_13975.
  Hydroxyproline <=> L-1-Pyrroline-3-hydroxy-5-carboxylate. Hydroxyproline + NADP+ <=> L-1-Pyrroline-3-hydroxy-5-carboxylate + NADPH + H+ (R03293, EC 1.5.1.2). Catalysed by pyrroline-5-carboxylate reductase: AWC36_00230, AWC36_13975.
  alpha-D-Ribose 1-phosphate <=> D-Ribose 5-phosphate (R01057, EC 5.4.2.2, 5.4.2.7). Catalysed by phosphoglucomutase: AWC36_12015; phosphopentomutase: AWC36_15230.
  UMP <=> UTP. UTP + H2O <=> UMP + Diphosphate (R00662, EC 3.6.1.9). Catalysed by nucleoside triphosphate diphosphatase: mazG.
  UMP <=> Uridine. UMP + H2O <=> Uridine + Orthophosphate (R00963, EC 3.1.3.5). Catalysed by 5'-nucleotidase / UDP-sugar diphosphatase: ushA.
  UMP <=> Uracil. UMP + Diphosphate <=> Uracil + 5-Phospho-alpha-D-ribose 1-diphosphate (R00966, EC 2.4.2.9). Catalysed by uracil phosphoribosyltransferase: upp (AWC36_12395).
  UMP <=> Uridine. UTP + Uridine <=> UDP + UMP (R00967). Catalysed by uridine kinase: AWC36_11675.
  UMP <=> Uridine. GTP + Uridine <=> GDP + UMP (R00968, EC 2.7.1.48). Catalysed by uridine kinase: AWC36_11675.
  UMP <=> Uridine. ITP + Uridine <=> IDP + UMP (R00970). Catalysed by uridine kinase: AWC36_11675.
  UMP <=> Uridine. dGTP + Uridine <=> dGDP + UMP (R01880). Catalysed by uridine kinase: AWC36_11675.
  UMP <=> Uridine. dTTP + Uridine <=> dTDP + UMP (R02097). Catalysed by uridine kinase: AWC36_11675.
  UMP <=> Uridine. dCTP + Uridine <=> dCDP + UMP (R02327). Catalysed by uridine kinase: AWC36_11675.
  UMP <=> Uridine. dUTP + Uridine <=> dUDP + UMP (R02332). Catalysed by uridine kinase: AWC36_11675.
  UMP <=> Uracil. UMP + H2O <=> Uracil + D-Ribose 5-phosphate (R12955, EC 3.2.2.10). Catalysed by pyrimidine/purine-5'-nucleotide nucleosidase: AWC36_13495.
  Riboflavin <=> FMN. FMN + H2O <=> Riboflavin + Orthophosphate (R00548, EC 3.1.3.102). Catalysed by FMN hydrolase / 5-amino-6-(5-phospho-D-ribitylamino)uracil phosphatase: AWC36_20200.
  Thiamin diphosphate <=> Thiamin monophosphate. Thiamin diphosphate + H2O <=> Thiamin monophosphate + Orthophosphate (R00615, EC 3.6.1.-). Catalysed by ribosome biogenesis GTPase / thiamine phosphate phosphatase: AWC36_21335.
  Thiamin diphosphate <=> Thiamin triphosphate. Thiamin diphosphate + ADP <=> Thiamin triphosphate + AMP (R11319, EC 2.7.4.3). Catalysed by adenylate kinase: adk.
  Inositol 1-phosphate <=> myo-Inositol. Inositol 1-phosphate + H2O <=> myo-Inositol + Orthophosphate (R01185, EC 3.1.3.25). Catalysed by myo-inositol-1(or 4)-monophosphatase: AWC36_02090, AWC36_02365.
  myo-Inositol <=> 2,4,6/3,5-Pentahydroxycyclohexanone. myo-Inositol + NAD+ <=> 2,4,6/3,5-Pentahydroxycyclohexanone + NADH + H+ (R01183, EC 1.1.1.18). Catalysed by myo-inositol 2-dehydrogenase / D-chiro-inositol 1-dehydrogenase: AWC36_03620, AWC36_04075, AWC36_04120.
  2,4,6/3,5-Pentahydroxycyclohexanone <=> 3D-3,5/4-Trihydroxycyclohexane-1,2-dione. 2,4,6/3,5-Pentahydroxycyclohexanone <=> 3D-3,5/4-Trihydroxycyclohexane-1,2-dione + H2O (R02782, EC 4.2.1.44). Catalysed by inosose dehydratase: AWC36_03570, AWC36_04100, AWC36_04115.
  3D-3,5/4-Trihydroxycyclohexane-1,2-dione <=> 5-Deoxy-D-glucuronate. 3D-3,5/4-Trihydroxycyclohexane-1,2-dione + H2O <=> 5-Deoxy-D-glucuronate (R08603, EC 3.7.1.22). Catalysed by 3D-(3,5/4)-trihydroxycyclohexane-1,2-dione acylhydrolase (decyclizing): AWC36_03585, AWC36_04090.
  5-Deoxy-D-glucuronate <=> 2-Deoxy-5-keto-D-gluconic acid (R08503, EC 5.3.1.30). Catalysed by 5-deoxy-glucuronate isomerase: AWC36_03600, AWC36_04135.
  Menaquinone <=> Menaquinol. Menaquinone + H+ + NADH <=> Menaquinol + NAD+ (R02964, EC 1.6.5.2). Catalysed by NAD(P)H dehydrogenase (quinone): AWC36_02450; NAD(P)H dehydrogenase (quinone): AWC36_18625.
  2-Polyprenyl-6-methoxy-1,4-benzoquinone <=> 2-Polyprenyl-3-methyl-6-methoxy-1,4-benzoquinone. 2-Polyprenyl-6-methoxy-1,4-benzoquinone + S-Adenosyl-L-methionine <=> 2-Polyprenyl-3-methyl-6-methoxy-1,4-benzoquinone + S-Adenosyl-L-homocysteine (R08774). Catalysed by demethylmenaquinone methyltransferase / 2-methoxy-6-polyprenyl-1,4-benzoquinol methylase: ubiE.
  2-Polyprenyl-3-methyl-6-methoxy-1,4-benzoquinone <=> 2-Polyprenyl-3-methyl-5-hydroxy-6-methoxy-1,4-benzoquinone. 2-Polyprenyl-3-methyl-6-methoxy-1,4-benzoquinone + Reduced acceptor + Oxygen <=> 2-Polyprenyl-3-methyl-5-hydroxy-6-methoxy-1,4-benzoquinone + Acceptor + H2O (R08775, EC 1.14.13.-). Catalysed by 3-demethoxyubiquinol 3-hydroxylase: ubiF.
  Links Ubiquinol and Ubiquinone. 2 Ubiquinol + Oxygen + 4 H+ <=> 2 Ubiquinone + 2 H2O + 4 H+ (R11325, EC 7.1.1.7). Catalysed by cytochrome bd ubiquinol oxidase subunit I: AWC36_11890; cytochrome bd ubiquinol oxidase subunit II: AWC36_11885.
  Links Ubiquinol and Ubiquinone. 2 Ubiquinol + Oxygen + 8 H+ <=> 2 Ubiquinone + 2 H2O + 8 H+ (R11335, EC 7.1.1.3). Catalysed by cytochrome o ubiquinol oxidase subunit II: AWC36_12925; cytochrome o ubiquinol oxidase subunit I: AWC36_12930.
  L-Homocysteine <=> L-Methionine. S-Methyl-L-methionine + L-Homocysteine <=> 2 L-Methionine (R11063, EC 2.1.1.10). Catalysed by homocysteine S-methyltransferase: AWC36_04675.
  meso-2,6-Diaminoheptanedioate <=> UDP-N-acetylmuramoyl-L-alanyl-gamma-D-glutamyl-meso-2,6-diaminopimelate. ATP + UDP-N-acetylmuramoyl-L-alanyl-D-glutamate + meso-2,6-Diaminoheptanedioate <=> ADP + Orthophosphate + UDP-N-acetylmuramoyl-L-alanyl-gamma-D-glutamyl-meso-2,6-diaminopimelate (R02788, EC 6.3.2.13). Catalysed by UDP-N-acetylmuramoyl-L-alanyl-D-glutamate--2,6-diaminopimelate ligase: murE (AWC36_22790).
  UDP-N-acetylmuramoyl-L-alanyl-gamma-D-glutamyl-meso-2,6-diaminopimelate <=> UDP-N-acetylmuramoyl-L-alanyl-D-glutamyl-6-carboxy-L-lysyl-D-alanyl-D-alanine. ATP + UDP-N-acetylmuramoyl-L-alanyl-gamma-D-glutamyl-meso-2,6-diaminopimelate + D-Alanyl-D-alanine <=> ADP + Orthophosphate + UDP-N-acetylmuramoyl-L-alanyl-D-glutamyl-6-carboxy-L-lysyl-D-alanyl-D-alanine (R04617, EC 6.3.2.10). Catalysed by UDP-N-acetylmuramoyl-tripeptide--D-alanyl-D-alanine ligase: murF (AWC36_22795).
  UDP-N-acetylmuramoyl-L-alanyl-D-glutamyl-6-carboxy-L-lysyl-D-alanyl-D-alanine <=> Undecaprenyl-diphospho-N-acetylmuramoyl-L-alanyl-D-glutamyl-meso-2,6-diaminopimeloyl-D-alanyl-D-alanine. UDP-N-acetylmuramoyl-L-alanyl-D-glutamyl-6-carboxy-L-lysyl-D-alanyl-D-alanine + di-trans,poly-cis-Undecaprenyl phosphate <=> UMP + Undecaprenyl-diphospho-N-acetylmuramoyl-L-alanyl-D-glutamyl-meso-2,6-diaminopimeloyl-D-alanyl-D-alanine (R05630, EC 2.7.8.13). Catalysed by phospho-N-acetylmuramoyl-pentapeptide-transferase: mraY (AWC36_22800).
  Undecaprenyl-diphospho-N-acetylmuramoyl-L-alanyl-D-glutamyl-meso-2,6-diaminopimeloyl-D-alanyl-D-alanine <=> Undecaprenyl-diphospho-N-acetylmuramoyl-(N-acetylglucosamine)-L-alanyl-D-glutamyl-meso-2,6-diaminopimeloyl-D-alanyl-D-alanine. Undecaprenyl-diphospho-N-acetylmuramoyl-L-alanyl-D-glutamyl-meso-2,6-diaminopimeloyl-D-alanyl-D-alanine + UDP-N-acetyl-alpha-D-glucosamine <=> Undecaprenyl-diphospho-N-acetylmuramoyl-(N-acetylglucosamine)-L-alanyl-D-glutamyl-meso-2,6-diaminopimeloyl-D-alanyl-D-alanine + UDP (R05032, EC 2.4.1.227). Catalysed by UDP-N-acetylglucosamine--N-acetylmuramyl-(pentapeptide) pyrophosphoryl-undecaprenol N-acetylglucosamine transferase: murG (AWC36_22815).
  UDP-glucose <=> D-Glucose 1-phosphate. UDP-glucose + H2O <=> UMP + D-Glucose 1-phosphate (R00287, EC 3.6.1.9). Catalysed by nucleoside triphosphate diphosphatase: mazG.
  Sucrose <=> D-Glucose + D-Fructose. Sucrose + H2O <=> D-Fructose + D-Glucose (R00801, EC 3.2.1.10, 3.2.1.20, 3.2.1.26). Catalysed by oligo-1,6-glucosidase: AWC36_15325, AWC36_21730; alpha-glucosidase: AWC36_06680, AWC36_21720; beta-fructofuranosidase: AWC36_06725, AWC36_06770, AWC36_13910, AWC36_16335.
  D-Glucose <=> Sucrose. D-Glucose + Levan <=> Sucrose + Levan (R05140, EC 2.4.1.10). Catalysed by levansucrase: AWC36_15980.
  alpha,alpha-Trehalose <=> D-Glucose. alpha,alpha-Trehalose + H2O <=> 2 D-Glucose (R00010, EC 3.2.1.28). Catalysed by alpha,alpha-trehalase: treA (AWC36_05605), treF (AWC36_06395).
  UDP-glucose <=> alpha,alpha'-Trehalose 6-phosphate. UDP-glucose + alpha-D-Glucose 6-phosphate <=> UDP + alpha,alpha'-Trehalose 6-phosphate (R02737, EC 2.4.1.15). Catalysed by trehalose 6-phosphate synthase: AWC36_06400.
  alpha,alpha'-Trehalose 6-phosphate <=> alpha,alpha-Trehalose. alpha,alpha'-Trehalose 6-phosphate + H2O <=> alpha,alpha-Trehalose + Orthophosphate (R02778, EC 3.1.3.12). Catalysed by trehalose 6-phosphate phosphatase: AWC36_06405.
  UDP-glucose <=> Cellulose. UDP-glucose + Cellulose <=> UDP + Cellulose (R02889, EC 2.4.1.12). Catalysed by cellulose synthase (UDP-forming): AWC36_12735, bcsA (AWC36_17860).
  Cellobiose <=> D-Glucose. Cellobiose + H2O <=> 2 D-Glucose (R00306, EC 3.2.1.21). Catalysed by beta-glucosidase: AWC36_00135, AWC36_04745, AWC36_15975.
  Cellulose <=> Cellodextrin. Cellulose + H2O <=> Cellulose + Cellodextrin (R11307, EC 3.2.1.4). Catalysed by endoglucanase: AWC36_06835.
  Cellodextrin <=> Cellobiose. Cellodextrin + (n-2) H2O <=> (n-2) D-Glucose + Cellobiose (R02887, EC 3.2.1.21). Catalysed by beta-glucosidase: AWC36_00135, AWC36_04745, AWC36_15975.
  Cellodextrin <=> Cellobiose (R11308, EC 3.2.1.4). Catalysed by endoglucanase: AWC36_06835.
  beta-D-Glucoside <=> D-Glucose. beta-D-Glucoside + H2O <=> D-Glucose + ROH (R03527, EC 3.2.1.21). Catalysed by beta-glucosidase: AWC36_00135, AWC36_04745, AWC36_15975.
  D-Glucarate <=> 5-Dehydro-4-deoxy-D-glucarate. D-Glucarate <=> 5-Dehydro-4-deoxy-D-glucarate + H2O (R02752, EC 4.2.1.40). Catalysed by glucarate dehydratase: gudD (AWC36_05970).
  5-Dehydro-4-deoxy-D-glucarate <=> 2-Hydroxy-3-oxopropanoate. 5-Dehydro-4-deoxy-D-glucarate <=> Pyruvate + 2-Hydroxy-3-oxopropanoate (R02754, EC 4.1.2.20). Catalysed by 2-dehydro-3-deoxyglucarate aldolase: AWC36_00590, AWC36_05965.
  D-Glucarate <=> 2-Dehydro-3-deoxy-D-glucarate. D-Glucarate <=> 2-Dehydro-3-deoxy-D-glucarate + H2O (R08056, EC 4.2.1.40). Catalysed by glucarate dehydratase: gudD.
  L-Gulonate <=> D-Fructuronate. L-Gulonate + NAD+ <=> D-Fructuronate + NADH + H+ (R10848, EC 1.1.1.380). Catalysed by L-gulonate 5-dehydrogenase: AWC36_14045.
  3-Dehydro-L-gulonate <=> (4R,5S)-4,5,6-Trihydroxy-2,3-dioxohexanoate. 3-Dehydro-L-gulonate + NAD+ <=> (4R,5S)-4,5,6-Trihydroxy-2,3-dioxohexanoate + NADH + H+ (R02637, EC 1.1.1.130). Catalysed by 3-dehydro-L-gulonate 2-dehydrogenase: AWC36_17715.
  3-Dehydro-L-gulonate <=> (4R,5S)-4,5,6-Trihydroxy-2,3-dioxohexanoate. 3-Dehydro-L-gulonate + NADP+ <=> (4R,5S)-4,5,6-Trihydroxy-2,3-dioxohexanoate + NADPH + H+ (R02639, EC 1.1.1.130). Catalysed by 3-dehydro-L-gulonate 2-dehydrogenase: AWC36_17715.
  3-Dehydro-L-gulonate <=> 3-Dehydro-L-gulonate 6-phosphate. 3-Dehydro-L-gulonate + ATP <=> 3-Dehydro-L-gulonate 6-phosphate + ADP (R07127, EC 2.7.1.53). Catalysed by L-xylulokinase: AWC36_17735, AWC36_18890.
  L-Xylulose <=> L-Xylulose 5-phosphate. ATP + L-Xylulose <=> ADP + L-Xylulose 5-phosphate (R01901, EC 2.7.1.53). Catalysed by L-xylulokinase: AWC36_17735, AWC36_18890.
  L-Xylulose <=> L-Xylulose 1-phosphate. ATP + L-Xylulose <=> ADP + L-Xylulose 1-phosphate (R01902, EC 2.7.1.5). Catalysed by rhamnulokinase: AWC36_21250.
  L-Xylulose 1-phosphate <=> Glycolaldehyde. L-Xylulose 1-phosphate <=> Glycerone phosphate + Glycolaldehyde (R01785, EC 4.1.2.19). Catalysed by rhamnulose-1-phosphate aldolase: AWC36_21240.
  L-Arabinose <=> L-Ribulose (R01761, EC 5.3.1.4). Catalysed by L-arabinose isomerase: AWC36_07725.
  O-Succinyl-L-homoserine <=> 2-Oxobutanoate. O-Succinyl-L-homoserine + H2O <=> 2-Oxobutanoate + Succinate + Ammonia (R00999, EC 2.5.1.48). Catalysed by cystathionine gamma-synthase: AWC36_17360.
  O-Succinyl-L-homoserine <=> L-Homocysteine. O-Succinyl-L-homoserine + Hydrogen sulfide <=> L-Homocysteine + Succinate (R01288, EC 2.5.1.48). Catalysed by cystathionine gamma-synthase: AWC36_17360.
  Indolepyruvate <=> Indole-3-acetaldehyde. Indolepyruvate <=> Indole-3-acetaldehyde + CO2 (R01974, EC 4.1.1.74). Catalysed by indolepyruvate decarboxylase: AWC36_00415.
  (Indol-3-yl)acetamide <=> Indole-3-acetate. (Indol-3-yl)acetamide + H2O <=> Indole-3-acetate + Ammonia (R03096, EC 3.5.1.4). Catalysed by amidase: AWC36_00435, AWC36_02515, AWC36_03765, AWC36_10305, AWC36_19315.
  3-Indoleacetonitrile <=> Indole-3-acetate. 3-Indoleacetonitrile + 2 H2O <=> Indole-3-acetate + Ammonia (R03093, EC 3.5.5.1). Catalysed by nitrilase: AWC36_03460, AWC36_03710.
  3-Hydroxyanthranilate <=> Cinnavalininate. 2 3-Hydroxyanthranilate + 4 Oxygen <=> Cinnavalininate + 2 Superoxide + 2 Hydrogen peroxide + 2 H+ (R02670, EC 1.11.1.21, 1.11.1.6). Catalysed by catalase: AWC36_12465; catalase-peroxidase: AWC36_18050.
  Nicotinate D-ribonucleotide <=> Nicotinate. Nicotinate D-ribonucleotide + Diphosphate + ADP + Orthophosphate <=> Nicotinate + 5-Phospho-alpha-D-ribose 1-diphosphate + ATP + H2O + H+ (R01724, EC 6.3.4.21). Catalysed by nicotinate phosphoribosyltransferase: AWC36_08995.
